Pathway: beta-Lactam resistance - Streptococcus suis YB51 (serotype 3)
KEGG pathway ssuy01501
Organism: Streptococcus suis YB51 (serotype 3) (Prokaryotes > Bacteria > Bacilli > Streptococcus)
Projected from a reference pathway through KEGG orthologs, so not all of it need apply to this organism.
Class: Human Diseases > Drug resistance: antimicrobial

The beta-lactam antibiotics are the most widely used group of antibiotics, which exert their effect by interfering with the structural crosslinking of peptidoglycans in bacterial cell walls. Over the past decades, a rapid increase in the number of beta-lactam-resistant clinical isolates is observed. Bacterial resistance to beta-lactam antibiotics can be achieved by any of the following strategies: producing inactivating enzymes called beta-lactamases, altering the beta-lactam targets of penicillin-binding proteins (PBPs), reducing transport of beta-lactams into the periplasmic space via changes in porins, and using the mechanisms for exclusion of beta-lactams by way of efflux pumps. Resistance may result from intrinsic properties of organisms, through gene mutations, and through plasmid- and transposon-specified genes.

Interactions and regulation (reference wiring, genes placed by orthology):
* Key: -> activation, -| inhibition, => induced expression, =| repressed expression, --- binding, -+- dissociation, ..> indirect effect, -/- lost interaction, ... state change.
* YB51_0060 [ampC] -| beta-Lactam antibiotics
* beta-Lactam antibiotics -| YB51_2010 [mrcA]; YB51_0625 [pbp1b]; YB51_9015 [pbp2A]; YB51_3130 [pbp2B]; YB51_7815 [pbp2X]; YB51_0260 [abcA]

Genes:
* YB51_5785: Beta-hexosaminidase [K01207; EC 3.2.1.52]
* YB51_5790: Beta-hexosaminidase [K01207; EC 3.2.1.52]
* YB51_0060: hypothetical protein [K01467; EC 3.5.2.6]
* YB51_0260: Multidrug resistance ABC transporter ATP-binding and permease protein [K18104; EC 7.6.2.2]
* YB51_2010: Multimodular transpeptidase-transglycosylase / Penicillin-binding protein 1A/1B (PBP1) [K05366; EC 2.4.99.28, 3.4.16.4]
* YB51_0625: Multimodular transpeptidase-transglycosylase [K03693]
* YB51_9015: Multimodular transpeptidase-transglycosylase [K12555; EC 2.4.99.28, 3.4.16.4]
* YB51_3130: Cell division protein FtsI [Peptidoglycan synthetase] [K00687]
* YB51_7815: Cell division protein FtsI [Peptidoglycan synthetase] [K12556]
